One subsystem of SRR9205598.asm1 (Gibbons-Lab/2021_microbiome_course_data), a genome-scale metabolic model of an organism or community that the file does not name: 137 reactions and 90 genes.
The model file names no subsystems; reactions are grouped by the subsystem or pathway that their identifiers have in BiGG, VMH, KEGG or MetaCyc, so a group may be only a fragment of its pathway.

1. 2 Phosphoglycolate transport inout via proton symport
   2-Phosphoglycolate [extracellular space] + H+ [extracellular space] ⇌ 2-Phosphoglycolate [cytosol] + H+ [cytosol]

2. 3 methylbutanoic acid transport H symport
   3 methylbutanoic acid [cytosol] + H+ [cytosol] ⇌ 3 methylbutanoic acid [extracellular space] + H+ [extracellular space]

3. Trans-4-Hydroxy-L-proline transport (transport mechanism unknown - evidence from biolog data)
   Trans 4 Hydroxy L proline [extracellular space] ⇌ Trans 4 Hydroxy L proline [cytosol]

4. 5-Dehydro-D-gluconate transport (transport mechanism unknown - evidence from biolog data)
   5-Dehydro-D-gluconate [extracellular space] ⇌ 5-Dehydro-D-gluconate [cytosol]

5. 5 Methylthio D ribose transport inout via proton symport
   5-Methylthio-D-ribose [extracellular space] + H+ [extracellular space] → 5-Methylthio-D-ribose [cytosol] + H+ [cytosol]

6. L-alanine transport via ABC system
   L-Alanine [extracellular space] + ATP [cytosol] + H2O [cytosol] → ADP [cytosol] + L-Alanine [cytosol] + H+ [cytosol] + Phosphate [cytosol]
   Genes: k141_125_23 or k141_38_17 or k141_70_29

7. L-arabinose transport via proton symport
   L-Arabinose [extracellular space] + H+ [extracellular space] → L-Arabinose [cytosol] + H+ [cytosol]
   Genes: k141_76_133

8. L asparagine reversible transport via proton symport
   L-Asparagine [extracellular space] + H+ [extracellular space] → L-Asparagine [cytosol] + H+ [cytosol]
   Genes: k141_87_19

9. L-aspartate transport via ABC system, EC 3.6.3.21
   L-Aspartate [extracellular space] + ATP [cytosol] + H2O [cytosol] → ADP [cytosol] + L-Aspartate [cytosol] + H+ [cytosol] + Phosphate [cytosol]
   Genes: k141_125_23 or k141_38_17 or k141_70_27

10. L aspartate reversible transport via proton symport
   L-Aspartate [extracellular space] + H+ [extracellular space] → L-Aspartate [cytosol] + H+ [cytosol]
   Genes: k141_87_19

11. Biotin ABC transporter
   ATP [cytosol] + Biotin [extracellular space] + H2O [cytosol] → ADP [cytosol] + Biotin [cytosol] + H+ [cytosol] + Phosphate [cytosol]
   Genes: k141_24_8

12. Calcium efflux  via ABC system, EC 3.6.3.8
   ATP [cytosol] + Calcium [cytosol] + H2O [cytosol] → ADP [cytosol] + Calcium [extracellular space] + H+ [cytosol] + Phosphate [cytosol]
   Genes: k141_38_48

13. Cadmium transport out via ABC system, EC 3.6.3.3, 3.6.3.46
   ATP [cytosol] + Cadmium [cytosol] + H2O [cytosol] → ADP [cytosol] + Cadmium [extracellular space] + H+ [cytosol] + Phosphate [cytosol]
   Genes: k141_155_156 or k141_38_32

14. Choline transport via ABC system
   ATP [cytosol] + Choline [extracellular space] + H2O [cytosol] → ADP [cytosol] + Choline [cytosol] + H+ [cytosol] + Phosphate [cytosol]
   Genes: k141_106_8 or (k141_106_8 and k141_50_11)

15. Choline sulfate transport in via ABC system
   ATP [cytosol] + Choline sulfate [extracellular space] + H2O [cytosol] → ADP [cytosol] + Choline sulfate [cytosol] + H+ [cytosol] + Phosphate [cytosol]
   Genes: k141_106_8

16. MNXR1163
   ATP [cytosol] + Chsterol c [extracellular space] + H2O [cytosol] → ADP [cytosol] + Chsterol c [cytosol] + H+ [cytosol] + Phosphate [cytosol]
   Genes: k141_70_28

17. COAt
   Coenzyme A [extracellular space] ⇌ Coenzyme A [cytosol]

18. L-carnitine transport via ABC system
   ATP [cytosol] + L-Carnitine [extracellular space] + H2O [cytosol] → ADP [cytosol] + L-Carnitine [cytosol] + H+ [cytosol] + Phosphate [cytosol]
   Genes: k141_106_8

19. L-cysteine transport via ABC system, EC 3.6.3.21
   ATP [cytosol] + L-Cysteine [extracellular space] + H2O [cytosol] → ADP [cytosol] + L-Cysteine [cytosol] + H+ [cytosol] + Phosphate [cytosol]
   Genes: k141_125_23 or k141_38_17

20. Major Facilitator(MFS) TCDB:2.A.1.14.6
   Chloride [extracellular space] ⇌ Chloride [cytosol]
   Genes: k141_131_42

21. D-alanine transport via proton symport
   D-Alanine [extracellular space] + H+ [extracellular space] → D-Alanine [cytosol] + H+ [cytosol]
   Genes: k141_15_46

22. Dodecanoate transport via proton symport
   Dodecanoate (n-C12:0) [periplasm] + H+ [periplasm] → Dodecanoate (n-C12:0) [cytosol] + H+ [cytosol]

23. 5-Deoxy-D-ribose transport by diffusion
   5'-deoxyribose [cytosol] → 5'-deoxyribose [extracellular space]

24. D-serine transport via proton symport
   H+ [extracellular space] + D-Serine [extracellular space] → H+ [cytosol] + D-Serine [cytosol]
   Genes: k141_15_46

25. 1-deoxy-d-xyluose transport
   1-deoxy-D-xylulose [extracellular space] ⇌ 1-deoxy-D-xylulose [periplasm]

26. Iron (II) transport via ABC system
   ATP [cytosol] + Fe2+ [extracellular space] + H2O [cytosol] → ADP [cytosol] + Fe2+ [cytosol] + H+ [cytosol] + Phosphate [cytosol]
   Genes: k141_117_226 or k141_152_48 or k141_162_43 or (k141_117_108 and k141_152_48)

27. Iron (III) transport via ABC system, EC 3.6.3.30
   ATP [cytosol] + Iron (Fe3+) [extracellular space] + H2O [cytosol] → ADP [cytosol] + Iron (Fe3+) [cytosol] + H+ [cytosol] + Phosphate [cytosol]
   Genes: k141_117_107 or k141_140_25 or k141_152_47 or k141_152_48 or k141_19_11 or (k141_117_107 and k141_152_47) or (k141_140_25 and k141_152_47) or (k141_152_47 and k141_152_48)

28. Iron  III  dicitrate transport via ABC system
   ATP [cytosol] + 2 Citrate [extracellular space] + Iron (Fe3+) [extracellular space] + H2O [cytosol] → ADP [cytosol] + 2 Citrate [cytosol] + Iron (Fe3+) [cytosol] + H+ [cytosol] + Phosphate [cytosol]
   Genes: k141_19_67 or (k141_117_108 and k141_140_25) or (k141_117_108 and k141_152_48) or (k141_140_25 and k141_152_47) or (k141_152_47 and k141_152_48)

29. D-fructose transport in via proton symport (periplasm)
   D-Fructose [periplasm] + H+ [periplasm] → D-Fructose [cytosol] + H+ [cytosol]
   Genes: k141_114_28

30. D-galactonate transport via proton symport, reversible
   D-Galactonate [extracellular space] + H+ [extracellular space] → D-Galactonate [cytosol] + H+ [cytosol]
   Genes: k141_47_145

31. Galactarate transport in via proton symport
   D Galactarate [extracellular space] + H+ [extracellular space] → D Galactarate [cytosol] + H+ [cytosol]

32. Galactomannan transport via ABC system
   ATP [cytosol] + Galactomannan(n=4 repeat units mannose, alpha-1,4 man) [extracellular space] + H2O [cytosol] → ADP [cytosol] + Galactomannan(n=4 repeat units mannose, alpha-1,4 man) [cytosol] + H+ [cytosol] + Phosphate [cytosol]
   Genes: k141_70_27

33. Galactomannan transport via ABC system
   ATP [cytosol] + Galactomannan(n=6 repeat units mannose, alpha-1,4 man) [extracellular space] + H2O [cytosol] → ADP [cytosol] + Galactomannan(n=6 repeat units mannose, alpha-1,4 man) [cytosol] + H+ [cytosol] + Phosphate [cytosol]
   Genes: k141_70_27

34. Galactitol transport via PEP:Pyr PTS
   Galactitol [extracellular space] + Phosphoenolpyruvate [cytosol] → Galactitol 1-phosphate [cytosol] + Pyruvate [cytosol]
   Genes: k141_40_23

35. Lactose transport via PEP:Pyr PTS
   Lactose [extracellular space] + Phosphoenolpyruvate [cytosol] ⇌ Lactose-6-phosphate [cytosol] + Pyruvate [cytosol]

36. D-galacturonate transport via proton symport, reversible
   D-Galacturonate [extracellular space] + H+ [extracellular space] → D-Galacturonate [cytosol] + H+ [cytosol]
   Genes: k141_111_11 or k141_40_21

37. D galactose transport in via proton symport
   D-Galactose [extracellular space] + H+ [extracellular space] → D-Galactose [cytosol] + H+ [cytosol]
   Genes: k141_162_39 or k141_47_178 or k141_76_133

38. Glucomannan transport via ABC system
   ATP [cytosol] + Glucomannan (n=4 repeat units, glc beta-1,4 man) [extracellular space] + H2O [cytosol] → ADP [cytosol] + Glucomannan (n=4 repeat units, glc beta-1,4 man) [cytosol] + H+ [cytosol] + Phosphate [cytosol]
   Genes: k141_70_27

39. Glucomannan transport via ABC system
   ATP [cytosol] + Glucomannan (n=6 repeat units, glc beta-1,4 man) [extracellular space] + H2O [cytosol] → ADP [cytosol] + Glucomannan (n=6 repeat units, glc beta-1,4 man) [cytosol] + H+ [cytosol] + Phosphate [cytosol]
   Genes: k141_70_27

40. D-gluconate transport via proton symport, reversible
   D-Gluconate [extracellular space] + H+ [extracellular space] → D-Gluconate [cytosol] + H+ [cytosol]
   Genes: k141_108_50

41. D-glucuronate transport via proton symport, reversible
   D-Glucuronate [extracellular space] + H+ [extracellular space] → D-Glucuronate [cytosol] + H+ [cytosol]
   Genes: k141_111_11 or k141_40_21

42. L-glutamine transport via ABC system, EC 3.6.3.21
   ATP [cytosol] + L-Glutamine [extracellular space] + H2O [cytosol] → ADP [cytosol] + L-Glutamine [cytosol] + H+ [cytosol] + Phosphate [cytosol]
   Genes: k141_117_52 or k141_125_23 or k141_38_17 or k141_50_11

43. Glucan transport via ATP transporter
   ATP [cytosol] + Beta-1,3/1,4-glucan (Barley, n=6, Glc beta1->3,4 Glc) [extracellular space] + H2O [cytosol] → ADP [cytosol] + Beta-1,3/1,4-glucan (Barley, n=6, Glc beta1->3,4 Glc) [cytosol] + H+ [cytosol] + Phosphate [cytosol]

44. Glucan transport via ATP transporter
   ATP [cytosol] + Beta-1,3/1,4-glucan (Barley, n=4, Glc beta1->3,4 Glc) [extracellular space] + H2O [cytosol] → ADP [cytosol] + Beta-1,3/1,4-glucan (Barley, n=4, Glc beta1->3,4 Glc) [cytosol] + H+ [cytosol] + Phosphate [cytosol]

45. L-glutamate transport via ABC system, EC 3.6.3.21
   ATP [cytosol] + L-Glutamate [extracellular space] + H2O [cytosol] → ADP [cytosol] + L-Glutamate [cytosol] + H+ [cytosol] + Phosphate [cytosol]
   Genes: k141_125_23 or k141_38_17 or k141_70_27 or k141_82_12

46. Glycine betaine transport via ABC system
   ATP [cytosol] + Glycine betaine [extracellular space] + H2O [cytosol] → ADP [cytosol] + Glycine betaine [cytosol] + H+ [cytosol] + Phosphate [cytosol]
   Genes: k141_106_8 or (k141_106_7 and k141_106_8) or (k141_106_8 and k141_50_11) or (k141_106_6 and k141_106_7 and k141_106_8)

47. Glycine transport via ABC system
   ATP [cytosol] + Glycine [periplasm] + H2O [cytosol] → ADP [cytosol] + Glycine [cytosol] + H+ [cytosol] + Phosphate [cytosol]
   Genes: k141_38_17 or k141_39_172

48. Glutathione transport
   ATP [cytosol] + Reduced glutathione [extracellular space] + H2O [cytosol] → ADP [cytosol] + Reduced glutathione [cytosol] + H+ [cytosol] + Phosphate [cytosol]
   Genes: k141_125_23

49. H2s transport (diffusion)
   Hydrogen sulfide [cytosol] ⇌ Hydrogen sulfide [extracellular space]
   Genes: none (spontaneous)

50. Bicarbonate transport via ABC
   ATP [cytosol] + H2O [cytosol] + Bicarbonate [extracellular space] → ADP [cytosol] + H+ [cytosol] + Bicarbonate [cytosol] + Phosphate [cytosol]
   Genes: k141_162_43

51. Heme transport via ABC system, EC 3.6.3.41
   ATP [cytosol] + H2O [cytosol] + Protoheme [extracellular space] → ADP [cytosol] + H+ [cytosol] + Protoheme [cytosol] + Phosphate [cytosol]
   Genes: k141_117_108

52. THIA Transport
   3-[(3aS,4S,5R,7aS)-5-hydroxy-7a-methyl-1-oxo-octahydro-1H-indene-4-carboxylate [extracellular space] ⇌ 3-[(3aS,4S,5R,7aS)-5-hydroxy-7a-methyl-1-oxo-octahydro-1H-indene-4-carboxylate [cytosol]

53. L-histidine transport via ABC system, EC 3.6.3.21
   ATP [cytosol] + H2O [cytosol] + L-Histidine [extracellular space] → ADP [cytosol] + H+ [cytosol] + L-Histidine [cytosol] + Phosphate [cytosol]
   Genes: k141_125_23 or k141_38_17 or k141_70_27

54. Hydroxymethl pyrimidine phosphate ABC transport
   4-Amino-5-hydroxymethyl-2-methylpyrimidine [extracellular space] + ATP [cytosol] + H2O [cytosol] → 4-Amino-5-hydroxymethyl-2-methylpyrimidine [cytosol] + ADP [cytosol] + H+ [cytosol] + Phosphate [cytosol]
   Genes: k141_33_5

55. Na+/succinate symporter
   Sodium [extracellular space] + Succinate [extracellular space] → Sodium [cytosol] + Succinate [cytosol]
   Genes: k141_43_54

56. Ydroxyphenylacetate transport in via proton symporter
   4-Hydroxyphenylacetate [extracellular space] + H+ [extracellular space] → 4-Hydroxyphenylacetate [cytosol] + H+ [cytosol]

57. L-isoleucine transport via ABC system
   ATP [cytosol] + H2O [cytosol] + L-Isoleucine [extracellular space] → ADP [cytosol] + H+ [cytosol] + L-Isoleucine [cytosol] + Phosphate [cytosol]
   Genes: k141_125_23 or k141_38_17 or k141_70_29

58. Inositol transport in via ABC transport
   ATP [cytosol] + H2O [cytosol] + Myo-Inositol [extracellular space] → ADP [cytosol] + H+ [cytosol] + Myo-Inositol [cytosol] + Phosphate [cytosol]
   Genes: k141_155_336

59. Inositol transport in via proton symport
   H+ [extracellular space] + Myo-Inositol [extracellular space] → H+ [cytosol] + Myo-Inositol [cytosol]
   Genes: k141_39_136 or k141_76_133

60. Cysteate transport via ABC system
   L-Cysteate [extracellular space] + ATP [cytosol] + H2O [cytosol] → L-Cysteate [cytosol] + ADP [cytosol] + H+ [cytosol] + Phosphate [cytosol]
   Genes: k141_162_43

61. L-leucine transport via ABC system
   ATP [cytosol] + H2O [cytosol] + L-Leucine [extracellular space] → ADP [cytosol] + H+ [cytosol] + L-Leucine [cytosol] + Phosphate [cytosol]
   Genes: k141_125_23 or k141_38_17 or k141_70_29

62. Lipoate transport via proton symport
   H+ [extracellular space] + Lipoate [extracellular space] → H+ [cytosol] + Lipoate [cytosol]
   Genes: k141_39_20

63. Laminoribiose transport via ABC-transporter
   ATP [cytosol] + H2O [cytosol] + Laminaribiose [extracellular space] → ADP [cytosol] + H+ [cytosol] + Laminaribiose [cytosol] + Phosphate [cytosol]

64. D-Malate transport (transport mechanism unknown - evidence from biolog data)
   D-Malate [extracellular space] ⇌ D-Malate [cytosol]

65. L malate reversible transport via proton symport
   H+ [extracellular space] + L-Malate [extracellular space] → H+ [cytosol] + L-Malate [cytosol]
   Genes: k141_87_19

66. Namalate symporter
   L-Malate [extracellular space] + Sodium [extracellular space] → L-Malate [cytosol] + Sodium [cytosol]
   Genes: k141_43_54

67. Mannotetraose transport via ABC transporter
   ATP [cytosol] + H2O [cytosol] + Mannotetraose [extracellular space] → ADP [cytosol] + H+ [cytosol] + Mannotetraose [cytosol] + Phosphate [cytosol]

68. L methionine R oxide transport via ABC system
   ATP [cytosol] + H2O [cytosol] + L methionine R oxide [extracellular space] → ADP [cytosol] + H+ [cytosol] + L methionine R oxide [cytosol] + Phosphate [cytosol]
   Genes: k141_106_8

69. L methionine S oxide transport via ABC system
   ATP [cytosol] + H2O [cytosol] + L Methionine S oxide [extracellular space] → ADP [cytosol] + H+ [cytosol] + L Methionine S oxide [cytosol] + Phosphate [cytosol]
   Genes: k141_106_8

70. L-methionine transport via ABC system
   ATP [cytosol] + H2O [cytosol] + L-Methionine [extracellular space] → ADP [cytosol] + H+ [cytosol] + L-Methionine [cytosol] + Phosphate [cytosol]
   Genes: k141_106_8 or k141_117_149 or k141_125_23 or k141_38_17 or k141_50_11

71. Na+/fumarate symporter
   Fumarate [extracellular space] + Sodium [extracellular space] → Fumarate [cytosol] + Sodium [cytosol]
   Genes: k141_43_54

72. Methanesulfonate transport via ABC system
   ATP [cytosol] + H2O [cytosol] + Methanesulfonate [extracellular space] → ADP [cytosol] + H+ [cytosol] + Methanesulfonate [cytosol] + Phosphate [cytosol]
   Genes: k141_162_43

73. NADH: quinone oxidoreductas, NQR-type
   4 H+ [cytosol] + Sodium [cytosol] + Nicotinamide adenine dinucleotide - reduced [cytosol] + Ubiquinone-8 [cytosol] → 3 H+ [periplasm] + Sodium [periplasm] + Nicotinamide adenine dinucleotide [cytosol] + Ubiquinol-8 [cytosol]
   Genes: k141_155_133 and k141_155_135 and k141_155_136 and k141_155_137

74. Potassium/sodium symport system (periplasm)
   Potassium [periplasm] + Sodium [periplasm] → Potassium [cytosol] + Sodium [cytosol]
   Genes: k141_49_65

75. Potassium transport via uniport (facilitated diffusion)
   Potassium [extracellular space] ⇌ Potassium [cytosol]
   Genes: k141_15_39

76. NAKtr
   Potassium [cytosol] + Sodium [extracellular space] → Potassium [extracellular space] + Sodium [cytosol]
   Genes: k141_85_43

77. Potassium ABC transporter, EC 3.6.3.10, 3.6.3.12
   ATP [cytosol] + H2O [cytosol] + Potassium [extracellular space] → ADP [cytosol] + H+ [cytosol] + Potassium [cytosol] + Phosphate [cytosol]
   Genes: k141_11_3 or k141_11_4 or k141_39_113 or (k141_11_3 and k141_11_4 and k141_11_5)

78. Sodium proton antiporter (H:NA is 2)
   2 H+ [extracellular space] + Sodium [cytosol] → 2 H+ [cytosol] + Sodium [extracellular space]
   Genes: k141_106_24 or k141_42_57 or (k141_106_24 and k141_167_55)

79. Ammonia ireversible transport (periplasm)
   H+ [periplasm] + Ammonium [periplasm] → H+ [cytosol] + Ammonium [cytosol]
   Genes: k141_43_61

80. OXAt_1
   Oxalate [extracellular space] ⇌ Oxalate [cytosol]

81. PIMEtr
   Pimelate [extracellular space] → Pimelate [cytosol]

82. Phosphate transport via ABC system, EC 3.6.3.27
   ATP [cytosol] + H2O [cytosol] + Phosphate [extracellular space] → ADP [cytosol] + H+ [cytosol] + 2 Phosphate [cytosol]
   Genes: k141_107_46 or k141_107_47 or k141_107_48 or k141_107_49 or k141_49_35 or (k141_107_47 and k141_107_49) or (k141_107_48 and k141_107_49) or (k141_107_46 and k141_107_47 and k141_107_49) or (k141_107_46 and k141_107_48 and k141_107_49) or (k141_107_47 and k141_107_48 and k141_107_49) or (k141_107_46 and k141_107_47 and k141_107_48 and k141_107_49)

83. Phosphate transport in/out via three Na+ symporter
   3 Sodium [extracellular space] + Phosphate [extracellular space] → 3 Sodium [cytosol] + Phosphate [cytosol]
   Genes: k141_38_43

84. Inorganic diphosphatase (sodium translocation)
   H2O [cytosol] + Sodium [cytosol] + Diphosphate [cytosol] → H+ [cytosol] + Sodium [extracellular space] + 2 Phosphate [cytosol]
   Genes: k141_47_35

85. Diphosphate transport in via ABC system
   ATP [cytosol] + H2O [cytosol] + Diphosphate [extracellular space] → ADP [cytosol] + H+ [cytosol] + Phosphate [cytosol] + Diphosphate [cytosol]
   Genes: k141_107_46 and k141_107_47 and k141_107_49

86. Diphosphate transporter,
   H+ [extracellular space] + Diphosphate [extracellular space] → H+ [cytosol] + Diphosphate [cytosol]
   Genes: k141_49_35

87. L-proline transport via ABC system
   ATP [cytosol] + H2O [cytosol] + L-Proline [extracellular space] → ADP [cytosol] + H+ [cytosol] + Phosphate [cytosol] + L-Proline [cytosol]
   Genes: k141_125_23 or k141_38_17 or (k141_106_7 and k141_106_8) or (k141_106_6 and k141_106_7 and k141_106_8)

88. Putrescine transport via ABC system, EC 3.6.3.31
   ATP [cytosol] + H2O [cytosol] + Putrescine [extracellular space] → ADP [cytosol] + H+ [cytosol] + Phosphate [cytosol] + Putrescine [cytosol]
   Genes: k141_19_11 or (k141_19_11 and k141_19_12) or (k141_19_11 and k141_19_13) or (k141_19_11 and k141_19_12 and k141_19_13) or (k141_19_11 and k141_19_13 and k141_19_14) or (k141_19_11 and k141_19_12 and k141_19_13 and k141_19_14)

89. Agmatine/putrescine antiporter (periplasm)
   Agmatine [periplasm] + Putrescine [cytosol] ⇌ Agmatine [cytosol] + Putrescine [periplasm]

90. Raffinose transport in via proton symport
   H+ [extracellular space] + Raffinose [extracellular space] → H+ [cytosol] + Raffinose [cytosol]

91. Riboflavin transport in via proton symport
   H+ [extracellular space] + Riboflavin C17H20N4O6 [extracellular space] → H+ [cytosol] + Riboflavin C17H20N4O6 [cytosol]
   Genes: k141_24_8

92. SALCt
   Salicylate [extracellular space] ⇌ Salicylate [cytosol]

93. L-serine transport via ABC system (periplasm)
   ATP [cytosol] + H2O [cytosol] + L-Serine [periplasm] → ADP [cytosol] + H+ [cytosol] + Phosphate [cytosol] + L-Serine [cytosol]
   Genes: k141_39_172

94. Siderophore Mediated Iron Acquisition: Staphyloferrin A transport via ABC
   ATP [cytosol] + H2O [cytosol] + Iron bound extracellular staphyloferrin B [extracellular space] → ADP [cytosol] + Fe2+ [cytosol] + H+ [cytosol] + Phosphate [cytosol] + Staphyloferrin B [cytosol]
   Genes: k141_152_48

95. STFRNBt
   Staphyloferrin B [cytosol] → Staphyloferrin B [extracellular space]

96. Siderophore Mediated Iron Acquisition: Staphyloferrin B transport via ABC
   ATP [cytosol] + H2O [cytosol] + Iron bound extracellular staphyloferrin A [extracellular space] → ADP [cytosol] + Fe2+ [cytosol] + H+ [cytosol] + Phosphate [cytosol] + Staphyloferrin A [cytosol]
   Genes: k141_117_108 and k141_152_48

97. Siderophore Mediated Iron Acquisition: Staphyloferrin A export
   ATP [cytosol] + H2O [cytosol] + Staphyloferrin A [cytosol] → ADP [cytosol] + H+ [cytosol] + Phosphate [cytosol] + Staphyloferrin A [extracellular space]
   Genes: k141_152_48

98. Sulfate transport in via proton symport
   H+ [extracellular space] + Sulfate [extracellular space] → H+ [cytosol] + Sulfate [cytosol]
   Genes: k141_100_12

99. Spermidine transport via ABC system, EC 3.6.3.31
   ATP [cytosol] + H2O [cytosol] + Spermidine [extracellular space] → ADP [cytosol] + H+ [cytosol] + Phosphate [cytosol] + Spermidine [cytosol]
   Genes: k141_19_11 or k141_19_13 or (k141_19_11 and k141_19_12) or (k141_19_11 and k141_19_13) or (k141_19_11 and k141_19_12 and k141_19_13) or (k141_19_11 and k141_19_13 and k141_19_14)

100. Sulfate transport via ABC system, EC 3.6.3.25
   ATP [cytosol] + H2O [cytosol] + Sulfate [extracellular space] → ADP [cytosol] + H+ [cytosol] + Phosphate [cytosol] + Sulfate [cytosol]
   Genes: k141_100_12 or k141_117_157 or k141_152_48 or k141_70_27 or k141_78_7

101. Sulfur diffusion
   Sulfur [extracellular space] ⇌ Sulfur [cytosol]
   Genes: none (spontaneous)

102. D-tartrate transport (transport mechanism unknown - evidence from biolog data)
   D-tartrate [extracellular space] ⇌ D-tartrate [cytosol]

103. Taurine transport via ABC system, EC 3.6.3.36
   ATP [cytosol] + H2O [cytosol] + Taurine [extracellular space] → ADP [cytosol] + H+ [cytosol] + Phosphate [cytosol] + Taurine [cytosol]
   Genes: k141_162_43

104. Thiamine transport via ABC system
   ATP [cytosol] + H2O [cytosol] + Thiamin [extracellular space] → ADP [cytosol] + H+ [cytosol] + Phosphate [cytosol] + Thiamin [cytosol]
   Genes: k141_33_5

105. Thiosulfate transport via ABC system, EC 3.6.3.25
   ATP [cytosol] + H2O [cytosol] + Thiosulfate [extracellular space] → ADP [cytosol] + H+ [cytosol] + Phosphate [cytosol] + Thiosulfate [cytosol]
   Genes: k141_152_48

106. Urate permease
   H+ [extracellular space] + Urate [extracellular space] → H+ [cytosol] + Urate [cytosol]
   Genes: k141_15_49 or k141_82_4

107. Uracil transport in via proton symport
   H+ [extracellular space] + Uracil [extracellular space] → H+ [cytosol] + Uracil [cytosol]
   Genes: k141_15_49 or k141_82_4

108. L-valine transport via ABC system
   ATP [cytosol] + H2O [cytosol] + L-Valine [extracellular space] → ADP [cytosol] + H+ [cytosol] + Phosphate [cytosol] + L-Valine [cytosol]
   Genes: k141_125_23 or k141_38_17 or k141_70_29

109. Xanthine transport in via proton symport
   H+ [extracellular space] + Xanthine [extracellular space] → H+ [cytosol] + Xanthine [cytosol]
   Genes: k141_15_49 or k141_82_4

110. Xylotriose ABC transport
   ATP [cytosol] + H2O [cytosol] + Xylotriose [extracellular space] → ADP [cytosol] + H+ [cytosol] + Phosphate [cytosol] + Xylotriose [cytosol]
   Genes: k141_117_66

111. Oligo-xylan ABC transport
   ATP [cytosol] + H2O [cytosol] + Xylan (4 backbone units, 1 glcur side chain) [extracellular space] → ADP [cytosol] + H+ [cytosol] + Phosphate [cytosol] + Xylan (4 backbone units, 1 glcur side chain) [cytosol]
   Genes: k141_117_66

112. Xylobiose ABC transport
   ATP [cytosol] + H2O [cytosol] + Xylobiose [extracellular space] → ADP [cytosol] + H+ [cytosol] + Phosphate [cytosol] + Xylobiose [cytosol]
   Genes: k141_117_66

113. D-xylose transport via ABC system
   ATP [cytosol] + H2O [cytosol] + D-Xylose [extracellular space] → ADP [cytosol] + H+ [cytosol] + Phosphate [cytosol] + D-Xylose [cytosol]
   Genes: k141_117_66 or k141_48_25

114. D-xylose transport in via proton symport
   H+ [extracellular space] + D-Xylose [extracellular space] → H+ [cytosol] + D-Xylose [cytosol]
   Genes: k141_114_28 or k141_76_133

115. Zinc transport via ABC system, EC 3.6.3.5
   ATP [cytosol] + H2O [cytosol] + Zinc [extracellular space] → ADP [cytosol] + H+ [cytosol] + Phosphate [cytosol] + Zinc [cytosol]
   Genes: k141_125_12 or k141_140_25 or k141_38_32 or (k141_140_25 and k141_76_154)

116. Facilitated diffusion
   Folate [extracellular space] → Folate [cytosol]
   Genes: k141_24_8

117. Acetoin transport via ABC system
   R Acetoin [extracellular space] + ATP [cytosol] + H2O [cytosol] → R Acetoin [cytosol] + ADP [cytosol] + H+ [cytosol] + Phosphate [cytosol]
   Genes: k141_117_149 or (k141_155_336 and k141_30_4 and k141_82_12)

118. Acetoin efflux  via ABC system
   R Acetoin [cytosol] + ATP [cytosol] + H2O [cytosol] → R Acetoin [extracellular space] + ADP [cytosol] + H+ [cytosol] + Phosphate [cytosol]
   Genes: k141_155_336 and k141_30_4 and k141_82_12

119. Cobalt (Co+2) transport via diffusion (extracellular to cytoplasm)
   Co2+ [cytosol] ⇌ Co2+ [extracellular space]
   Genes: k141_113_30 or k141_47_38

120. Cobalt transport via ABC system
   ATP [cytosol] + Co2+ [extracellular space] + H2O [cytosol] → ADP [cytosol] + Co2+ [cytosol] + H+ [cytosol] + Phosphate [cytosol]
   Genes: k141_103_29 or k141_125_12 or k141_155_104 or k141_24_8

121. Copper transport via ABC system, EC 3.6.3.4
   ATP [cytosol] + Copper [extracellular space] + H2O [cytosol] → ADP [cytosol] + Copper [cytosol] + H+ [cytosol] + Phosphate [cytosol]
   Genes: k141_155_156

122. Copper export via ATPase, EC 3.6.3.4
   ATP [cytosol] + Copper [cytosol] + H2O [cytosol] → ADP [cytosol] + Copper [extracellular space] + H+ [cytosol] + Phosphate [cytosol]
   Genes: k141_155_156

123. LACLt2
   L-Lactate [extracellular space] ⇌ L-Lactate [cytosol]
   Genes: k141_117_31

124. Malate HNa lactate antiporter
   2 H+ [extracellular space] + L-Lactate [cytosol] + L-Malate [extracellular space] + Sodium [cytosol] → 2 H+ [cytosol] + L-Lactate [extracellular space] + L-Malate [cytosol] + Sodium [extracellular space]
   Genes: k141_167_55

125. D-methionine transport via ABC system
   ATP [cytosol] + H2O [cytosol] + D-Methionine [extracellular space] → ADP [cytosol] + H+ [cytosol] + D-Methionine [cytosol] + Phosphate [cytosol]
   Genes: k141_106_8 or k141_117_149 or k141_50_11 or (k141_106_7 and k141_70_27)

126. Methionine antiporter
   H+ [extracellular space] + D-Methionine [cytosol] → H+ [cytosol] + D-Methionine [extracellular space]
   Genes: k141_19_33

127. Magnesium transport via ABC system, EC 3.6.3.2
   ATP [cytosol] + H2O [cytosol] + Magnesium [extracellular space] → ADP [cytosol] + H+ [cytosol] + Magnesium [cytosol] + Phosphate [cytosol]
   Genes: k141_155_282 or k141_47_38

128. Magnesium transport in/out via permease (no H+)
   Magnesium [cytosol] ⇌ Magnesium [extracellular space]
   Genes: k141_113_30 or k141_15_41 or k141_42_38 or k141_47_38

129. Manganese transport via ABC system, EC 3.6.3.35
   ATP [cytosol] + H2O [cytosol] + Manganese [extracellular space] → ADP [cytosol] + H+ [cytosol] + Manganese [cytosol] + Phosphate [cytosol]
   Genes: k141_140_25 or k141_33_5 or (k141_140_25 and k141_76_154)

130. Mn2t
   2 H+ [extracellular space] + Manganese [cytosol] → 2 H+ [cytosol] + Manganese [extracellular space]
   Genes: k141_170_7

131. Manganese transport in via proton symport
   H+ [extracellular space] + Manganese [extracellular space] → H+ [cytosol] + Manganese [cytosol]
   Genes: k141_170_7

132. Molybdate transport via ABC system, EC 3.6.3.29
   ATP [cytosol] + H2O [cytosol] + Molybdate [extracellular space] → ADP [cytosol] + H+ [cytosol] + Molybdate [cytosol] + Phosphate [cytosol]
   Genes: k141_99_70 or (k141_162_43 and k141_19_13)

133. T06232b, EC 3.6.3.29
   ATP [cytosol] + H2O [cytosol] + Molybdate [cytosol] → ADP [cytosol] + H+ [cytosol] + Molybdate [extracellular space] + Phosphate [cytosol]
   Genes: k141_162_43 and k141_19_13

134. Nickel transport via ABC system, EC 3.6.3.24
   ATP [cytosol] + H2O [cytosol] + Nickel [extracellular space] → ADP [cytosol] + H+ [cytosol] + Nickel [cytosol] + Phosphate [cytosol]
   Genes: k141_38_17

135. Nickel transport in/out via permease(noH+)
   Nickel [cytosol] ⇌ Nickel [extracellular space]
   Genes: k141_113_30

136. D-ribose transport via ABC system, EC 3.6.3.17
   ATP [cytosol] + H2O [cytosol] + D-Ribose [extracellular space] → ADP [cytosol] + H+ [cytosol] + Phosphate [cytosol] + D-Ribose [cytosol]
   Genes: k141_24_8 or k141_47_28 or k141_48_25

137. D ribose transport out via ABC system
   ATP [cytosol] + H2O [cytosol] + D-Ribose [cytosol] → ADP [cytosol] + H+ [cytosol] + Phosphate [cytosol] + D-Ribose [extracellular space]
   Genes: k141_47_28

Subsystem: Transport